bg11-EX_photon_e:478.046-control_1h_30Context_Model (extrevaro/e-merlin): Oxidative Phosphorylation
Organism: an organism or community that the file does not name
7 reactions and 18 genes.
The model file names no subsystems; reactions are grouped by the subsystem or pathway that their identifiers have in BiGG, VMH, KEGG or MetaCyc, so a group may be only a fragment of its pathway.

reaction | equation | compartment | EC | gene rule | PMID
NAD transhydrogenase | Nicotinamide adenine dinucleotide phosphate - reduced + Nicotinamide adenine dinucleotide → Nicotinamide adenine dinucleotide phosphate + Nicotinamide adenine dinucleotide - reduced | cytosol | 1.6.1.1, 1.6.1.2, 1.6.1.3 | SGL_RS06815 and SGL_RS06840 | -
NADH dehydrogenase (ubiquinone-8 ) | H+ + Nicotinamide adenine dinucleotide - reduced + Ubiquinone-8 → Nicotinamide adenine dinucleotide + Ubiquinol-8 | cytosol | - | SGL_RS02610 or SGL_RS08115 or SGL_RS08135 or SGL_RS17540 | -
NADH dehydrogenase 2 (plastoquinone-8) (tilacoide) | H+ [cytosol] + Nicotinamide adenine dinucleotide - reduced [cytosol] + Plastoquinone [thylakoid lumen] → Nicotinamide adenine dinucleotide [cytosol] + Plastoquinol [thylakoid lumen] | several | - | SGL_RS08115 or SGL_RS08135 or SGL_RS17540 | -
Thioredoxin reductase (NADPH) | H+ + Nicotinamide adenine dinucleotide phosphate - reduced + Oxidized thioredoxin → Nicotinamide adenine dinucleotide phosphate + Reduced thioredoxin | cytosol | 1.6.4.5, 1.8.1.9 | SGL_RS18325 | -
Polyphosphate kinase | ATP C10H12N5O13P3 + Diphosphate ⇌ ADP C10H12N5O10P2 + Inorganic triphosphate | cytosol | - | SGL_RS15845 | -
ATP synthase (four protons for one ATP) (periplasm) | 3 ADP C10H12N5O10P2 [cytosol] + 14 H+ [periplasm] + 3 Phosphate [cytosol] → 3 H2O [cytosol] + 3 ATP C10H12N5O13P3 [cytosol] + 11 H+ [cytosol] | several | - | SGL_RS02670 and SGL_RS02675 and SGL_RS02680 and SGL_RS02685 and SGL_RS02690 and SGL_RS02695 and SGL_RS02700 and SGL_RS02705 and SGL_RS09705 and SGL_RS09710 | -
ATP synthetase(u) | 3 ADP C10H12N5O10P2 [cytosol] + 14 H+ [thylakoid lumen] + 3 Phosphate [cytosol] → 3 H2O [cytosol] + 3 ATP C10H12N5O13P3 [cytosol] + 11 H+ [cytosol] | several | - | SGL_RS02670 and SGL_RS02675 and SGL_RS02680 and SGL_RS02685 and SGL_RS02690 and SGL_RS02695 and SGL_RS02700 and SGL_RS02705 and SGL_RS09705 and SGL_RS09710 | -